Riboflavin metabolism in Mycoplasmoides genitalium G37
Subsystem of 243273.25 (emmamglass/PATHGENN), a genome-scale metabolic model of Mycoplasmoides genitalium G37. It holds 4 reactions and 4 genes.
The model file names no subsystems; reactions are grouped by the subsystem or pathway that their identifiers have in BiGG, VMH, KEGG or MetaCyc, so a group may be only a fragment of its pathway.
Identifiers like bmq:BMQ_0674 are KEGG genes, often of other species, which seem to stand in for this genome's matching genes.

1. 5-amino-6-(5-phosphoribitylamino)uracil phosphatase, EC 3.1.3.-, 3.1.3.104
   5-Amino-6--5-phosphoribitylaminouracil + H2O → 4--1-D-Ribitylamino-5-aminouracil + Phosphate  (cytosol)
   Genes: bmq:BMQ_0674 or erm:EYR00_04730 or msy:MS53_0680

2. ATP:riboflavin 5'-phosphotransferase, EC 2.7.1.26
   Riboflavin + ATP ⇌ ADP + FMN  (cytosol)
   Genes: mge:MG_145

3. ATP:FMN adenylyltransferase, EC 2.7.7.2
   ATP + FMN → FAD + PPi  (cytosol)
   Genes: mge:MG_145

4. Fmn Hydrolase, EC 3.1.3.-, 3.1.3.102, 3.1.3.2
   H2O + FMN → Phosphate + H+ + Riboflavin  (cytosol)
   Genes: erm:EYR00_04730